SRR9206468.asm1 (Gibbons-Lab/2021_microbiome_course_data): Carbohydrate Metabolism
Organism: an organism or community that the file does not name
6 reactions and 3 genes.
The model file names no subsystems; reactions are grouped by the subsystem or pathway that their identifiers have in BiGG, VMH, KEGG or MetaCyc, so a group may be only a fragment of its pathway.

1. Acetate CoA ligase AMP-forming (ACOAM)
   Acetate + ATP → Acetyl adenylate + Diphosphate  (cytosol)
   Genes: k141_24_16

2. Acetyl adenylate CoA ligase AMP-forming (AACLAM)
   Acetyl adenylate + Coenzyme A ⇌ Acetyl-CoA + AMP  (cytosol)
   Genes: k141_24_16

3. Alpha-D-Glucose 1-epimerase (GLCE)
   D-Glucose ⇌ Beta-D-Glucose  (cytosol)

4. ATP D-glucose 6-phosphotransferase (GLCBPP)
   ATP + Beta-D-Glucose → ADP + Beta D glucose 6 phosphate + H+  (cytosol)
   Genes: k141_28_67

5. Aldose 1-epimerase (GalMr), EC 5.1.3.3
   Alpha D-glucose ⇌ D-Glucose  (cytosol)
   Genes: k141_123_33
   MetaNetX MNXR137960

6. Hexokinase (D-glucose:ATP) (HEX1_1)
   ATP + D-Glucose → ADP + D-Glucose 6-phosphate + H+  (cytosol)
   Genes: k141_28_67